A KEGG organism pathway
Organism: Xanthomonas sp. CPBF 426 (Prokaryotes > Bacteria > other Gammaproteobacteria > Xanthomonas)
Projected from a reference pathway through KEGG orthologs, so not all of it need apply to this organism.
Only part of this genome's gene assignments is listed here.

Reactions:
  3-Hydroxy-L-kynurenine => 3-Hydroxyanthranilate. 3-Hydroxy-L-kynurenine + H2O <=> 3-Hydroxyanthranilate + L-Alanine (R02668, EC 3.7.1.3). Catalysed by kynureninase: kynU (XSP_001642).
  3-Hydroxyanthranilate => Cinnavalininate. 2 3-Hydroxyanthranilate + 4 Oxygen <=> Cinnavalininate + 2 Superoxide + 2 Hydrogen peroxide + 2 H+ (R02670, EC 1.11.1.21, 1.11.1.6). Catalysed by catalase: XSP_003802; catalase-peroxidase: katG (XSP_001291).
  L-Formylkynurenine => Formylanthranilate. L-Formylkynurenine + H2O <=> Formylanthranilate + L-Alanine (R03936, EC 3.7.1.3). Catalysed by kynureninase: kynU.
  L-Kynurenine => Anthranilate. L-Kynurenine + H2O <=> Anthranilate + L-Alanine (R00987, EC 3.7.1.3). Catalysed by kynureninase: kynU.
  3-Hydroxykynurenamine => 4,8-Dihydroxyquinoline. 3-Hydroxykynurenamine + Oxygen <=> 4,8-Dihydroxyquinoline + Ammonia + Hydrogen peroxide (R04907, EC 1.4.3.4). Catalysed by monoamine oxidase: XSP_003150.
  2-Oxoadipate => Glutaryl-CoA. 2-Oxoadipate + CoA + NAD+ <=> Glutaryl-CoA + CO2 + NADH + H+ (R01933, EC 1.2.1.-). Catalysed by dihydrolipoyl dehydrogenase: lpdA (XSP_001573), lpdA (XSP_003395); 2-oxoglutarate dehydrogenase E2 component (dihydrolipoamide succinyltransferase): sucB (XSP_001574).
  Crotonoyl-CoA => (S)-3-Hydroxybutanoyl-CoA. (S)-3-Hydroxybutanoyl-CoA <=> Crotonoyl-CoA + H2O (R03026, EC 4.2.1.17). Catalysed by 3-hydroxyacyl-CoA dehydrogenase / enoyl-CoA hydratase / 3-hydroxybutyryl-CoA epimerase: XSP_001352.
  (S)-3-Hydroxybutanoyl-CoA => Acetoacetyl-CoA. (S)-3-Hydroxybutanoyl-CoA + NAD+ <=> Acetoacetyl-CoA + NADH + H+ (R01975, EC 1.1.1.35). Catalysed by 3-hydroxyacyl-CoA dehydrogenase / enoyl-CoA hydratase / 3-hydroxybutyryl-CoA epimerase: XSP_001352.
  Acetoacetyl-CoA => Acetyl-CoA. 2 Acetyl-CoA <=> CoA + Acetoacetyl-CoA (R00238, EC 2.3.1.9). Catalysed by acetyl-CoA C-acetyltransferase: XSP_000220.
  5-Hydroxykynurenamine => 4,6-Dihydroxyquinoline. 5-Hydroxykynurenamine + H2O + Oxygen <=> 4,6-Dihydroxyquinoline + Ammonia + Hydrogen peroxide + H2O (R04908, EC 1.4.3.4). Catalysed by monoamine oxidase: XSP_003150.
  Serotonin => 5-Hydroxyindoleacetaldehyde. Serotonin + H2O + Oxygen <=> 5-Hydroxyindoleacetaldehyde + Ammonia + Hydrogen peroxide (R02908, EC 1.4.3.4). Catalysed by monoamine oxidase: XSP_003150.
  Tryptamine => Indole-3-acetaldehyde. Tryptamine + H2O + Oxygen <=> Indole-3-acetaldehyde + Ammonia + Hydrogen peroxide (R02173, EC 1.4.3.4). Catalysed by monoamine oxidase: XSP_003150.

Name of this pathway: Tryptophan metabolism - Xanthomonas sp. CPBF 426
KEGG pathway xaz00380
Class: Metabolism > Amino acid metabolism
